Phenylalanine, tyrosine and tryptophan biosynthesis in Neisseria meningitidis
Subsystem of 487.517 (emmamglass/PATHGENN), a genome-scale metabolic model of Neisseria meningitidis. It holds 19 reactions and 22 genes.
The model file names no subsystems; reactions are grouped by the subsystem or pathway that their identifiers have in BiGG, VMH, KEGG or MetaCyc, so a group may be only a fragment of its pathway.
Identifiers like nme:NMB1813 are KEGG genes, often of other species, which seem to stand in for this genome's matching genes.

reaction | equation | compartment | EC | gene rule | PMID
rxn38710_c: ATP:shikimate 3-phosphotransferase | Shikimate + ATP ⇌ 3-phosphoshikimate + ADP + H+ | cytosol | 2.7.1.71 | nme:NMB1813 | -
rxn33166_c: 3-Phosphoshikimate 1-Carboxyvinyltransferase | Phosphoenolpyruvate + 3-phosphoshikimate → 5-O--1-Carboxyvinyl-3-phosphoshikimate + Phosphate | cytosol | 2.5.1.19 | nmw:NMAA_1143 | -
rxn32460_c: Chorismate Synthase | 5-O--1-Carboxyvinyl-3-phosphoshikimate → Phosphate + Chorismate | cytosol | 4.2.3.5 | nma:NMA1939 | -
rxn33299_c: Chorismate Mutase | Chorismate → Prephenate | cytosol | 5.4.99.5 | nmm:NMBM01240149_1643 | -
rxn33078_c: Prephenate Dehydrogenase | Prephenate + NAD → NADH + CO2 + p-hydroxyphenylpyruvate | cytosol | 1.3.1.12 | nma:NMA2045 | -
rxn33346_c: Prephenate Dehydratase | H+ + Prephenate → H2O + CO2 + Phenylpyruvate | cytosol | 4.2.1.51, 4.2.1.91 | nmm:NMBM01240149_1643 or dho:Dia5BBH33_14200 or bbay:A4V04_08065 | -
rxn37694_c: L-arogenate:2-oxoglutarate aminotransferase | Oxaloacetate + Pretyrosine ⇌ L-Aspartate + Prephenate | cytosol | 2.6.1.57, 2.6.1.78 | nma:NMA1937 | -
rxn38043_c: ANS | L-Glutamine + Chorismate → Pyruvate + L-Glutamate + H+ + Anthranilate | cytosol | 4.1.3.27 | nmw:NMAA_0817 or nmw:NMAA_0763 | -
rxn38274_c: ANPRT | Anthranilate + PRPP → N-5-phosphoribosyl-anthranilate + PPi + H+ | cytosol | 2.4.2.18 | nmw:NMAA_0764 or daa:AKL17_1428 | -
rxn28082_c: Pra Isomerase | N-5-phosphoribosyl-anthranilate ⇌ 1-(2-carboxyphenylamino)-1-deoxyribulose 5-phosphate | cytosol | 5.3.1.24 | nma:NMA0890 | -
rxn33706_c: 1-(2-Carboxyphenylamino)-1-deoxy-D-ribulose-5-phosphate | H+ + 1-(2-carboxyphenylamino)-1-deoxyribulose 5-phosphate → H2O + CO2 + Indoleglycerol phosphate | cytosol | 4.1.1.48 | nma:NMA2212 | -
rxn33281_c: (1S,2R)-1-C-(Indol-3-Yl)Glycerol 3-Phosphate D-Glyceraldehyde-3-Phosphate-Lyase | Indoleglycerol phosphate ⇌ indol + Glyceraldehyde3-phosphate | cytosol | 4.1.2.8, 4.2.1.20 | nmq:NMBM04240196_1467 or nma:NMA0879 | -
rxn30979_c: L-Serine hydro-lyase (adding indoleglycerol-phosphate) | L-Serine + indol → L-Tryptophan + H2O | cytosol | 4.2.1.122, 4.2.1.20 | nmq:NMBM04240196_1467 or nma:NMA0879 | -
rxn32242_c: Chorismate Pyruvate-Lyase (Amino-Accepting; Anthranilate-Forming) | NH3 + Chorismate → H2O + Pyruvate + H+ + Anthranilate | cytosol | 4.1.3.27 | nmw:NMAA_0817 or nmw:NMAA_0763 | -
rxn38069_c: Dahpsyn-Rxn.N | H2O + Phosphoenolpyruvate + D-Erythrose4-phosphate → DAHP + Phosphate | cytosol | 2.5.1.54, 4.1.2.15 | nma:NMA2180 or naq:D0T90_03270 | -
rxn32559_c: 3-Dehydroquinate-Synthase-Rxn.D | DAHP → Phosphate + 5-Dehydroquinate | cytosol | 4.2.3.4 | nma:NMA0647 | -
rxn30580_c: 3-DEHYDROQUINATE-DEHYDRATASE-RXN | 5-Dehydroquinate ⇌ H2O + 3-Dehydroshikimate | cytosol | 4.2.1.10 | nmw:NMAA_1158 | -
rxn27110_c: Shikimate 5-Dehydrogenase | NADP + Shikimate ⇌ 3-Dehydroshikimate + NADPH + H+ | cytosol | 1.1.1.25, 1.1.1.282 | nmw:NMAA_1571 or ptp:RCA23_c30470 | -
rxn19253_c: L-Arogenate hydro-lyase (decarboxylating) | Pretyrosine + H+ → H2O + CO2 + L-Phenylalanine | cytosol | 4.2.1.51, 4.2.1.91 | nmm:NMBM01240149_1643 or dho:Dia5BBH33_14200 or bbay:A4V04_08065 | -

Genes: nmw:NMAA_0764, daa:AKL17_1428, nme:NMB1813, nmq:NMBM04240196_1467, nma:NMA0879, nma:NMA0890, nma:NMA2045, nma:NMA2180, naq:D0T90_03270, nmw:NMAA_1143, nmm:NMBM01240149_1643, dho:Dia5BBH33_14200, bbay:A4V04_08065, nmw:NMAA_1571, ptp:RCA23_c30470, nmw:NMAA_1158, nmw:NMAA_0817, nmw:NMAA_0763, nma:NMA0647, nma:NMA1937, nma:NMA2212, nma:NMA1939